tRNA charging in an organism or community that the file does not name
Subsystem of AP014655.1 (sDiegoMart/coralme), a genome-scale metabolic model of an organism or community that the file does not name. It holds 7 reactions and 7 genes.
The model file names no subsystems; reactions are grouped by the subsystem or pathway that their identifiers have in BiGG, VMH, KEGG or MetaCyc, so a group may be only a fragment of its pathway.

1. Histidyl-tRNA synthetase, EC 6.1.1.21
   ATP + L-Histidine + TRNA(His) => AMP + Diphosphate + L-Histidyl-tRNA(His)  (cytosol)
   Genes: G_PA14_14890
   KEGG R03655; MetaNetX MNXR100643

2. Methionyl-tRNA synthetase, EC 6.1.1.10
   ATP + L-Methionine + TRNA(Met) => AMP + Diphosphate + L-Methionyl-tRNA (Met)  (cytosol)
   Genes: G_PA14_19050
   KEGG R03659; MetaNetX MNXR101488

3. Tryptophanyl-tRNA synthetase, EC 6.1.1.2
   ATP + L-Tryptophan + TRNA(Trp) => AMP + Diphosphate + L-Tryptophanyl-tRNA(Trp)  (cytosol)
   Genes: G_PA14_57670
   KEGG R03664; MetaNetX MNXR104948

4. Leucyl-tRNA synthetase, EC 6.1.1.4
   ATP + L-Leucine + TRNA(Leu) => AMP + Diphosphate + L-Leucyl-tRNA(Leu)  (cytosol)
   Genes: G_PA14_12230
   KEGG R03657; MetaNetX MNXR101053

5. Tyrosyl-tRNA synthetase, EC 6.1.1.1
   ATP + L-Tyrosine + TRNA(Tyr) => AMP + Diphosphate + L-Tyrosyl-tRNA(Tyr)  (cytosol)
   Genes: G_PA14_08560
   KEGG R02918; MetaNetX MNXR105001

6. Arginyl-tRNA synthetase, EC 6.1.1.19
   ATP + L-Arginine + TRNA(Arg) => AMP + Diphosphate + L-Arginyl-tRNA(Arg)  (cytosol)
   Genes: G_PA14_66750
   KEGG R03646; MetaNetX MNXR95950

7. Threonyl-tRNA synthetase, EC 6.1.1.3
   ATP + L-Threonine + TRNA(Thr) => AMP + Diphosphate + L-Threonyl-tRNA(Thr)  (cytosol)
   Genes: G_PA14_28650
   KEGG R03663; MetaNetX MNXR104848